Arginine and proline metabolism in Myxococcus stipitatus (strain DSM 14675 / JCM 12634 / Mx s8)
Subsystem of Path2Models BMID000000142476, a genome-scale metabolic model of Myxococcus stipitatus (strain DSM 14675 / JCM 12634 / Mx s8). It holds 41 reactions and 45 genes.
The model assigns no subsystems; reactions are grouped by the KEGG pathway of their KEGG reaction, so a group may be only a fragment of its pathway. Arrows are two-way because the pipeline did not curate directions.

- H(+) + L-glutamine zwitterion + ADP + phosphate <-> NH4(+) + ATP + L-glutamate in the intracellular. L-Glutamate:ammonia ligase (ADP-forming) (EC 6.3.1.2), encoded by MYSTI_00925 or MYSTI_06221 or MYSTI_03559 or MYSTI_05519.
- H2O + NAD(+) + L-glutamate <-> H(+) + NADH(2-) + NH4(+) + 2-oxoglutarate in the intracellular. L-glutamate:NAD+ oxidoreductase (deaminating) (EC 1.4.1.2, 1.4.1.3, 1.4.1.4), encoded by MYSTI_04838 or MYSTI_06487 or MYSTI_00520 or MYSTI_03968 or MYSTI_03969 or MYSTI_04546.
- H2O + NADP(+) + L-glutamate <-> H(+) + NH4(+) + 2-oxoglutarate + NADPH in the intracellular. L-Glutamate:NADP+ oxidoreductase (deaminating) (EC 1.4.1.13, 1.4.1.2, 1.4.1.3, 1.4.1.4), encoded by MYSTI_04838 or MYSTI_06487 or MYSTI_00520 or MYSTI_03968 or MYSTI_03969 or MYSTI_04546.
- 2-oxoglutarate + N(2)-acetyl-L-ornithine zwitterion <-> 2-acetamido-5-oxopentanoate + L-glutamate in the intracellular. N2-Acetyl-L-ornithine:2-oxoglutarate aminotransferase (EC 2.6.1.11), encoded by MYSTI_03473.
- H(+) + N-acetyl-L-gamma-glutamyl phosphate(3-) + NADPH <-> 2-acetamido-5-oxopentanoate + NADP(+) + phosphate in the intracellular. N-acetyl-L-glutamate-5-semialdehyde:NADP+ 5-oxidoreductase (phosphrylating) (EC 1.2.1.38), encoded by MYSTI_01367 or MYSTI_05599.
- 2 H2O + (S)-1-pyrroline-5-carboxylate + NADP(+) <-> H(+) + NADPH + L-glutamate in the intracellular. (S)-1-pyrroline-5-carboxylate:NADP+ oxidoreductase (EC 1.5.1.12), encoded by MYSTI_01995 or MYSTI_06503.
- H2O + L-glutamine zwitterion <-> NH4(+) + L-glutamate in the intracellular. L-Glutamine amidohydrolase (EC 1.4.1.13, 1.4.7.1, 3.5.1.2, 3.5.1.38, 4.3.3.6, 6.3.5.4, 6.3.5.5), encoded by MYSTI_03559 or MYSTI_05519 or MYSTI_00925 or MYSTI_06221.
- 2 H2O + (S)-1-pyrroline-5-carboxylate + NAD(+) <-> H(+) + NADH(2-) + L-glutamate in the intracellular. (S)-1-pyrroline-5-carboxylate:NAD+ oxidoreductase (EC 1.5.1.-, 1.5.1.12), encoded by MYSTI_01995 or MYSTI_06503.
- 2-oxoglutarate + 4-hydroxy-L-glutamate(1-) <-> L-glutamate + D-4-hydroxy-2-oxoglutarate in the intracellular. L-erythro-4-hydroxyglutamate:2-oxoglutarate aminotransferase (EC 2.6.1.1, 2.6.1.23), encoded by MYSTI_00520 or MYSTI_04546.
- 4-hydroxy-L-glutamate(1-) + oxaloacetate <-> D-4-hydroxy-2-oxoglutarate + D-aspartate(1-) in the intracellular. D-Aspartate:2-oxoglutarate aminotransferase (EC 2.6.1.21), encoded by MYSTI_00520 or MYSTI_04546.
- H2O + L-glutamic 5-semialdehyde zwitterion + NAD(+) <-> 2 H(+) + NADH(2-) + L-glutamate in the intracellular. L-Glutamate 5-semialdehyde:NAD+ oxidoreductase (EC 1.5.1.12), encoded by MYSTI_01995 or MYSTI_06503.
- ATP + L-glutamate <-> L-gamma-glutamyl phosphate(2-) + ADP in the intracellular. ATP:L-glutamate 5-phosphotransferase (EC 2.7.2.11), encoded by MYSTI_01377.
- L-ornithinium(1+) + N-acetyl-L-glutamate(2-) <-> N(2)-acetyl-L-ornithine zwitterion + L-glutamate in the intracellular. N2-Acetyl-L-ornithine:L-glutamate N-acetyltransferase (EC 2.3.1.35), encoded by MYSTI_01062 or MYSTI_05595.
- H2O + N(2)-acetyl-L-ornithine zwitterion <-> L-ornithinium(1+) + acetate in the intracellular. N2-Acetyl-L-ornithine amidohydrolase (EC 3.5.1.14, 3.5.1.16), encoded by MYSTI_01062 or MYSTI_05595.
- H2O + L-argininium(1+) <-> L-ornithinium(1+) + urea in the intracellular. L-Arginine amidinohydrolase (EC 3.5.3.1), encoded by MYSTI_02636.
- L-ornithinium(1+) <-> L-proline + NH4(+) in the intracellular. L-ornithine ammonia-lyase (cyclizing; L-proline-forming) (EC 4.3.1.12), encoded by MYSTI_04288 or MYSTI_07657 or MYSTI_08101.
- H2O + 4-guanidiniumylbutanamide(1+) <-> 4-guanidinobutanoic acid zwitterion + NH4(+) in the intracellular. 4-Guanidinobutanamide amidohydrolase (EC 3.5.1.4), encoded by MYSTI_03332 or MYSTI_04407 or MYSTI_07000.
- H2O + agmatinium(2+) <-> N-carbamoylputrescinium(1+) + NH4(+) in the intracellular. Agmatine iminohydrolase (EC 3.5.3.12), encoded by MYSTI_02103.
- 2 H(+) + N-carbamoylputrescinium(1+) + H2O <-> putrescine + CO(2) + NH4(+) in the intracellular. N-Carbamoylputrescine amidohydrolase (EC 3.5.1.53), encoded by MYSTI_04965.
- H(+) + S-adenosyl-L-methionine <-> CO(2) + S-adenosylmethioninaminium in the intracellular. S-adenosyl-L-methionine carboxy-lyase [(5-deoxy-5-adenosyl)(3-aminopropyl)methylsulfonium-forming] (EC 4.1.1.50), encoded by MYSTI_01229.
- H(+) + spermidine(3+) + 5'-S-methyl-5'-thioadenosine <-> putrescine + S-adenosylmethioninaminium in the intracellular. S-adenosylmethioninamine:putrescine 3-aminopropyltransferase (EC 2.5.1.16), encoded by MYSTI_01233 or MYSTI_06053.
- H(+) + 5'-S-methyl-5'-thioadenosine + spermine(4+) <-> spermidine(3+) + S-adenosylmethioninaminium in the intracellular. S-adenosylmethioninamine:spermidine 3-aminopropyltransferase (EC 2.5.1.16, 2.5.1.22), encoded by MYSTI_01233 or MYSTI_06053.
- H2O + agmatinium(2+) <-> urea + putrescine in the intracellular. Agmatine amidinohydrolase (EC 3.5.3.11), encoded by MYSTI_04917 or MYSTI_06146.
- H(+) + L-argininium(1+) <-> CO(2) + agmatinium(2+) in the intracellular. L-arginine carboxy-lyase (agmatine-forming) (EC 4.1.1.19), encoded by MYSTI_03151 or MYSTI_03560.
- 2 H(+) + N(2)-(3-carboxylatopropionyl)-L-arginine(1-) + 2 H2O <-> N(2)-succinyl-L-ornithinate(1-) + CO(2) + 2 NH4(+) in the intracellular. N2-succinyl-L-arginine iminohydrolase (decarboxylating) (EC 2.6.1.69, 3.5.3.23), encoded by MYSTI_01099.
- H(+) + NH4(+) + 4-acetamidobutanal + hydrogen peroxide <-> H(+) + N-acetylputrescinium + H2O + dioxygen in the intracellular. N-Acetylputrescine:oxygen oxidoreductase(deaminating)(flavin-containing) (EC 1.4.3.4), encoded by MYSTI_02030.
- 4 H2O + 2 L-citrulline zwitterion + 2 nitric oxide + 3 NADP(+) <-> H(+) + 4 dioxygen + 3 NADPH + 2 L-argininium(1+) in the intracellular. L-Arginine,NADPH:oxygen oxidoreductase (nitric-oxide-forming) (EC 1.14.13.165, 1.14.13.39), encoded by MYSTI_02078.
- L-argininium(1+) + fumarate(2-) <-> (N(omega)-L-arginino)succinate(1-) in the intracellular. 2-(Nomega-L-arginino)succinate arginine-lyase (fumarate-forming) (EC 4.3.2.1), encoded by MYSTI_05596.
- H(+) + diphosphate(3-) + AMP + (N(omega)-L-arginino)succinate(1-) <-> L-citrulline zwitterion + ATP + L-aspartate(1-) in the intracellular. L-Citrulline:L-aspartate ligase (AMP-forming) (EC 6.3.4.5), encoded by MYSTI_05597.
- H2O + L-argininium(1+) <-> NH4(+) + L-citrulline zwitterion in the intracellular. L-Arginine iminohydrolase (EC 3.5.3.15, 3.5.3.6), encoded by MYSTI_02078.
- H2O + N-acetyl-L-citrullinate <-> L-citrulline zwitterion + acetate in the intracellular. N-acetyl-L-citrulline amidohydrolase (EC 3.5.1.16, 3.5.1.-), encoded by MYSTI_01062 or MYSTI_05595.
- H(+) + CoA + N(2)-(3-carboxylatopropionyl)-L-arginine(1-) <-> L-argininium(1+) + succinyl-CoA(5-) in the intracellular. succinyl-CoA:L-arginine N2-succinyltransferase (EC 2.3.1.109), encoded by MYSTI_07060.
- H(+) + AH2 + (S)-1-pyrroline-5-carboxylate <-> L-proline + an oxidized electron acceptor in the intracellular. L-proline:(acceptor) oxidoreductase (EC 1.5.99.8), encoded by MYSTI_08058.
- H2O + a peptide <-> L-proline + a peptide in the intracellular. R00135 (EC 3.4.11.5), encoded by MYSTI_06631.
- H(+) + H(+) + NADH(2-) + (S)-1-pyrroline-5-carboxylate <-> L-proline + NAD(+) in the intracellular. L-Proline:NAD+ 5-oxidoreductase (EC 1.5.1.2, 1.5.99.8), encoded by MYSTI_08058.
- 2 H2O + NAD(+) + 1-pyrroline-3-hydroxy-5-carboxylate <-> H(+) + NADH(2-) + 4-hydroxy-L-glutamate(1-) in the intracellular. L-1-Pyrroline-3-hydroxy-5-carboxylate:NAD+ oxidoreductase (EC 1.5.1.-, 1.5.1.12), encoded by MYSTI_01995 or MYSTI_06503.
- 2 H2O + NADP(+) + 1-pyrroline-3-hydroxy-5-carboxylate <-> H(+) + 4-hydroxy-L-glutamate(1-) + NADPH in the intracellular. L-1-Pyrroline-3-hydroxy-5-carboxylate:NADP+ oxidoreductase (EC 1.5.1.12), encoded by MYSTI_01995 or MYSTI_06503.
- H2O + L-4-hydroxyglutamate semialdehyde + NAD(+) <-> 2 H(+) + NADH(2-) + 4-hydroxy-L-glutamate(1-) in the intracellular. L-erythro-4-Hydroxyglutamate:NAD+ oxidoreductase (EC 1.5.1.12, 1.5.99.8), encoded by MYSTI_01995 or MYSTI_06503 or MYSTI_08058.
- 2 H(+) + (S)-1-pyrroline-5-carboxylate + NADPH <-> L-proline + NADP(+) in the intracellular. L-Proline:NADP+ 5-oxidoreductase (EC 1.5.1.2), encoded by MYSTI_08058.
- ATP + N-acetyl-L-glutamate(2-) <-> N-acetyl-L-gamma-glutamyl phosphate(3-) + ADP in the intracellular. ATP:N-acetyl-L-glutamate 5-phosphotransferase (EC 2.7.2.8), encoded by MYSTI_01364 or MYSTI_05594.
- cis-4-hydroxy-D-proline zwitterion <-> trans-4-hydroxy-L-proline zwitterion in the intracellular. trans-4-Hydroxy-L-proline 2-epimerase (EC 5.1.1.8), encoded by MYSTI_00790.

Genes: MYSTI_05597, MYSTI_05596, MYSTI_04838, MYSTI_06487, MYSTI_00520, MYSTI_03968, MYSTI_03969, MYSTI_04546, MYSTI_00925, MYSTI_06221, MYSTI_03559, MYSTI_05519, MYSTI_01995, MYSTI_06503, MYSTI_01233, MYSTI_06053, MYSTI_01229, MYSTI_02636, MYSTI_01364, MYSTI_05594, MYSTI_01367, MYSTI_05599, MYSTI_03473, MYSTI_01062, MYSTI_05595, MYSTI_08058, MYSTI_06631, MYSTI_03332, MYSTI_04407, MYSTI_07000, MYSTI_03151, MYSTI_03560, MYSTI_04917, MYSTI_06146, MYSTI_02103, MYSTI_04965, MYSTI_07060, MYSTI_01099, MYSTI_01377, MYSTI_02030, MYSTI_02078, MYSTI_04288, MYSTI_07657, MYSTI_08101, MYSTI_00790